Fatty acid synthesis in Streptococcus agalactiae MRI Z1 201
Subsystem of AGORA2 Streptococcus agalactiae MRI Z1 201, a genome-scale metabolic model of Streptococcus agalactiae MRI Z1 201, version 2.01. It holds 120 reactions and 9 genes.

1. 10-methyl-undecanoyl-ACPmalonyl-[acyl-carrier-protein] C-acyltransferase (decarboxylating), EC 2.3.1.41
   10-methyl-undecanoyl-ACP + H+ + Malonyl-[acyl-carrier protein] => 12-methyl-3-oxo-tridecanoyl-ACP + acyl carrier protein + CO2  (cytosol)
   Genes: SAG0114_RS0102955 and (SAG0114_RS0109935 or SAG0114_RS0102980)
   MetaNetX MNXR47572

2. 12-methyl-3-oxo-tridecanoyl-ACPNADP+ oxidoreductase, EC 1.1.1.100
   12-methyl-3-oxo-tridecanoyl-ACP + H+ + NADPH <=> 12-methyl-3-hydroxy-tridecanoyl-ACP + NADP+  (cytosol)
   Genes: SAG0114_RS0109900 or SAG0114_RS0102975
   MetaNetX MNXR27700

3. 12-methyl-tridecanoyl-ACPmalonyl-[acyl-carrier-protein] C-acyltransferase (decarboxylating), EC 2.3.1.41
   12-methyl-tridecanoyl-ACP + H+ + Malonyl-[acyl-carrier protein] => 14-methyl-3-oxo-pentadecanoyl-ACP + acyl carrier protein + CO2  (cytosol)
   Genes: SAG0114_RS0102955 and (SAG0114_RS0109935 or SAG0114_RS0102980)
   MetaNetX MNXR47573

4. 14-methyl-3-oxo-pentadecanoyl-ACPNADP+ oxidoreductase, EC 1.1.1.100
   14-methyl-3-oxo-pentadecanoyl-ACP + H+ + NADPH <=> 14-methyl-3-hydroxy-pentadecanoyl-ACP + NADP+  (cytosol)
   Genes: SAG0114_RS0109900 or SAG0114_RS0102975
   MetaNetX MNXR27704

5. 2-methylpropionyl-ACPmalonyl-[acyl-carrier-protein] C-acyltransferase (decarboxylating), EC 2.3.1.41
   2-methylpropionyl-ACP,isobutyryl-ACP + H+ + Malonyl-[acyl-carrier protein] => 4-methyl-3-oxo-pentanoyl-ACP + acyl carrier protein + CO2  (cytosol)
   Genes: SAG0114_RS0102955 and (SAG0114_RS0102980 or SAG0114_RS0109935)
   MetaNetX MNXR47568

6. 4-methyl-3-oxo-pentanoyl-ACPNADP+ oxidoreductase, EC 1.1.1.100
   4-methyl-3-oxo-pentanoyl-ACP + H+ + NADPH <=> 4-methyl-3-hydroxy-pentanoyl-ACP + NADP+  (cytosol)
   Genes: SAG0114_RS0102975 or SAG0114_RS0109900
   MetaNetX MNXR27684

7. 3-methylbutanoyl-ACPmalonyl-[acyl-carrier-protein] C-acyltransferase (decarboxylating), EC 2.3.1.41
   3-methylbutanoyl-ACP,isovaleryl-ACP + H+ + Malonyl-[acyl-carrier protein] => 5-methyl-3-oxo-hexanoyl-ACP + acyl carrier protein + CO2  (cytosol)
   Genes: (SAG0114_RS0109935 or SAG0114_RS0102980) and SAG0114_RS0102955
   MetaNetX MNXR47561

8. 5-methyl-3-oxo-hexanoyl-ACPNADP+ oxidoreductase, EC 1.1.1.100
   5-methyl-3-oxo-hexanoyl-ACP + H+ + NADPH <=> 5-methyl-3-hydroxy-hexanoyl-ACP + NADP+  (cytosol)
   Genes: SAG0114_RS0109900 or SAG0114_RS0102975
   MetaNetX MNXR27659

9. 5-methyl-3-hydroxy-hexanoyl-ACP hydro-lyase, EC 4.2.1.59
   5-methyl-3-hydroxy-hexanoyl-ACP => 5-methyl-trans-hex-2-enoyl-ACP + H2O  (cytosol)
   MetaNetX MNXR27660

10. 5mthex2eACP[c][e]:nad[c]P+ oxidoreductase (A-specific), EC 1.3.1.10
   5-methyl-trans-hex-2-enoyl-ACP + H+ + NADPH => 5-methyl-hexanoyl-ACP + NADP+  (cytosol)
   MetaNetX MNXR27661

11. 5-methyl-hexanoyl-ACPmalonyl-[acyl-carrier-protein] C-acyltransferase (decarboxylating), EC 2.3.1.41
   5-methyl-hexanoyl-ACP + H+ + Malonyl-[acyl-carrier protein] => 7-methyl-3-oxo-octanoyl-ACP + acyl carrier protein + CO2  (cytosol)
   Genes: SAG0114_RS0102955 and (SAG0114_RS0102980 or SAG0114_RS0109935)
   MetaNetX MNXR47562

12. 7-methyl-3-oxo-octanoyl-ACPNADP+ oxidoreductase, EC 1.1.1.100
   7-methyl-3-oxo-octanoyl-ACP + H+ + NADPH <=> 7-methyl-3-hydroxy-octanoyl-ACP + NADP+  (cytosol)
   Genes: SAG0114_RS0109900 or SAG0114_RS0102975
   MetaNetX MNXR27663

13. 7-methyl-3-hydroxy-octanoyl-ACP hydro-lyase, EC 4.2.1.59
   7-methyl-3-hydroxy-octanoyl-ACP => 7-methyl-trans-oct-2-enoyl-ACP + H2O  (cytosol)
   MetaNetX MNXR27664

14. 7mtoct2eACP[c][e]:nad[c]P+ oxidoreductase (A-specific), EC 1.3.1.10
   7-methyl-trans-oct-2-enoyl-ACP + H+ + NADPH => 7-methyl-octanoyl-ACP + NADP+  (cytosol)
   MetaNetX MNXR27665

15. 7-methyl-octanoyl-ACPmalonyl-[acyl-carrier-protein] C-acyltransferase (decarboxylating), EC 2.3.1.41
   7-methyl-octanoyl-ACP + H+ + Malonyl-[acyl-carrier protein] => 9-methyl-3-oxo-decanoyl-ACP + acyl carrier protein + CO2  (cytosol)
   Genes: (SAG0114_RS0102980 or SAG0114_RS0109935) and SAG0114_RS0102955
   MetaNetX MNXR47563

16. 9-methyl-3-oxo-decanoyl-ACPNADP+ oxidoreductase, EC 1.1.1.100
   9-methyl-3-oxo-decanoyl-ACP + H+ + NADPH <=> 9-methyl-3-hydroxy-decanoyl-ACP + NADP+  (cytosol)
   Genes: SAG0114_RS0109900 or SAG0114_RS0102975
   MetaNetX MNXR27667

17. 9-methyl-3-hydroxy-decanoyl-ACP hydro-lyase, EC 4.2.1.59
   9-methyl-3-hydroxy-decanoyl-ACP => 9-methyl-trans-dec-2-enoyl-ACP + H2O  (cytosol)
   MetaNetX MNXR27668

18. 9-methyl-trans-dec-2-enoyl-ACPNAD+ oxidoreductase (A-specific), EC 1.3.1.9
   9-methyl-trans-dec-2-enoyl-ACP + H+ + NADH => 9-methyl-decanoyl-ACP + NAD+  (cytosol)
   MetaNetX MNXR27715

19. 9-methyl-decanoyl-ACPmalonyl-[acyl-carrier-protein] C-acyltransferase (decarboxylating), EC 2.3.1.41
   9-methyl-decanoyl-ACP + H+ + Malonyl-[acyl-carrier protein] => 11-methyl-3-oxo-dodecanoyl-ACP + acyl carrier protein + CO2  (cytosol)
   Genes: (SAG0114_RS0102980 or SAG0114_RS0109935) and SAG0114_RS0102955
   MetaNetX MNXR47564

20. 11-methyl-3-oxo-dodecanoyl-ACPNADP+ oxidoreductase, EC 1.1.1.100
   11-methyl-3-oxo-dodecanoyl-ACP + H+ + NADPH <=> 11-methyl-3-hydroxy-dodecanoyl-ACP + NADP+  (cytosol)
   Genes: SAG0114_RS0102975 or SAG0114_RS0109900
   MetaNetX MNXR27671

21. 11-methyl-3-hydroxy-dodecanoyl-ACP hydro-lyase, EC 4.2.1.59
   11-methyl-3-hydroxy-dodecanoyl-ACP => 11-methyl-trans-dodec-2-enoyl-ACP + H2O  (cytosol)
   MetaNetX MNXR27672

22. 11-methyl-trans-dodec-2-enoyl-ACPNAD+ oxidoreductase (A-specific), EC 1.3.1.9
   11-methyl-trans-dodec-2-enoyl-ACP + H+ + NADH => 11-methyl-dodecanoyl-ACP + NAD+  (cytosol)
   MetaNetX MNXR27716

23. 11-methyl-dodecanoyl-ACPmalonyl-[acyl-carrier-protein] C-acyltransferase (decarboxylating), EC 2.3.1.41
   11-methyl-dodecanoyl-ACP + H+ + Malonyl-[acyl-carrier protein] => 13-methyl-3-oxo-tetra-decanoyl-ACP + acyl carrier protein + CO2  (cytosol)
   Genes: SAG0114_RS0102955 and (SAG0114_RS0109935 or SAG0114_RS0102980)
   MetaNetX MNXR47565

24. 13-methyl-3-oxo-tetra-decanoyl-ACPNADP+ oxidoreductase, EC 1.1.1.100
   13-methyl-3-oxo-tetra-decanoyl-ACP + H+ + NADPH <=> 13-methyl-3-hydroxy-tetra-decanoyl-ACP + NADP+  (cytosol)
   Genes: SAG0114_RS0102975 or SAG0114_RS0109900
   MetaNetX MNXR27675

25. 13-methyl-3-hydroxy-tetra-decanoyl-ACP hydro-lyase, EC 4.2.1.59
   13-methyl-3-hydroxy-tetra-decanoyl-ACP => 13-methyl-trans-tetra-dec-2-enoyl-ACP + H2O  (cytosol)
   MetaNetX MNXR27676

26. 13-methyl-trans-tetra-dec-2-enoyl-ACPNAD+ oxidoreductase (A-specific), EC 1.3.1.9
   13-methyl-trans-tetra-dec-2-enoyl-ACP + H+ + NADH => 13-methyl-tetra-decanoyl-ACP + NAD+  (cytosol)
   MetaNetX MNXR27717

27. 13-methyl-tetra-decanoyl-ACPmalonyl-[acyl-carrier-protein] C-acyltransferase (decarboxylating), EC 2.3.1.41
   13-methyl-tetra-decanoyl-ACP + H+ + Malonyl-[acyl-carrier protein] => 15-methyl-3-oxo-hexa-decanoyl-ACP + acyl carrier protein + CO2  (cytosol)
   Genes: SAG0114_RS0102955 and (SAG0114_RS0109935 or SAG0114_RS0102980)
   MetaNetX MNXR47566

28. 15-methyl-3-oxo-hexa-decanoyl-ACPNADP+ oxidoreductase, EC 1.1.1.100
   15-methyl-3-oxo-hexa-decanoyl-ACP + H+ + NADPH <=> 15-methyl-3-hydroxy-hexa-decanoyl-ACP + NADP+  (cytosol)
   Genes: SAG0114_RS0102975 or SAG0114_RS0109900
   MetaNetX MNXR27679

29. 15-methyl-3-hydroxy-hexa-decanoyl-ACP hydro-lyase, EC 4.2.1.59
   15-methyl-3-hydroxy-hexa-decanoyl-ACP => 15-methyl-trans-hexa-dec-2-enoyl-ACP + H2O  (cytosol)
   MetaNetX MNXR27680

30. 15-methyl-trans-hexa-dec-2-enoyl-ACPNAD+ oxidoreductase (A-specific), EC 1.3.1.9
   15-methyl-trans-hexa-dec-2-enoyl-ACP + H+ + NADH => 15-methyl-hexa-decanoyl-ACP + NAD+  (cytosol)
   MetaNetX MNXR27718

31. 4-methyl-3-oxo-hexanoyl-ACPmalonyl-[acyl-carrier-protein] C-acyltransferase (decarboxylating), EC 2.3.1.41
   2-methylbutanoyl-ACP,2-methylbutyryl-ACP + H+ + Malonyl-[acyl-carrier protein] => 4-methyl-3-oxo-hexanoyl-ACP + acyl carrier protein + CO2  (cytosol)
   Genes: (SAG0114_RS0102980 or SAG0114_RS0109935) and SAG0114_RS0102955
   MetaNetX MNXR47554

32. 4-methyl-3-oxo-hexanoyl-ACPNADP+ oxidoreductase, EC 1.1.1.100
   4-methyl-3-oxo-hexanoyl-ACP + H+ + NADPH <=> 4-methyl-3-hydroxy-hexanoyl-ACP + NADP+  (cytosol)
   Genes: SAG0114_RS0109900 or SAG0114_RS0102975
   MetaNetX MNXR27634

33. 4-methyl-3-hydroxy-hexanoyl-ACP hydro-lyase, EC 4.2.1.59
   4-methyl-3-hydroxy-hexanoyl-ACP => 4-methyl-trans-hex-2-enoyl-ACP + H2O  (cytosol)
   MetaNetX MNXR27635

34. 4mthex2eACP[c][e]:nad[c]P+ oxidoreductase (A-specific), EC 1.3.1.10
   4-methyl-trans-hex-2-enoyl-ACP + H+ + NADPH => 4-methyl-hexanoyl-ACP + NADP+  (cytosol)
   MetaNetX MNXR27636

35. 4-methyl-hexanoyl-ACPmalonyl-[acyl-carrier-protein] C-acyltransferase (decarboxylating), EC 2.3.1.41
   4-methyl-hexanoyl-ACP + H+ + Malonyl-[acyl-carrier protein] => 6-methyl-3-oxo-octanoyl-ACP + acyl carrier protein + CO2  (cytosol)
   Genes: SAG0114_RS0102955 and (SAG0114_RS0102980 or SAG0114_RS0109935)
   MetaNetX MNXR47555

36. 6-methyl-3-oxo-octanoyl-ACPNADP+ oxidoreductase, EC 1.1.1.100
   6-methyl-3-oxo-octanoyl-ACP + H+ + NADPH <=> 6-methyl-3-hydroxy-octanoyl-ACP + NADP+  (cytosol)
   Genes: SAG0114_RS0109900 or SAG0114_RS0102975
   MetaNetX MNXR27638

37. 6-methyl-3-hydroxy-octanoyl-ACP hydro-lyase, EC 4.2.1.59
   6-methyl-3-hydroxy-octanoyl-ACP => 6-methyl-trans-oct-2-enoyl-ACP + H2O  (cytosol)
   MetaNetX MNXR27639

38. 6-methyl-trans-oct-2-enoyl-ACPNAD+ oxidoreductase (A-specific), EC 1.3.1.9
   6-methyl-trans-oct-2-enoyl-ACP + H+ + NADH => 6-methyl-octanoyl-ACP + NAD+  (cytosol)
   MetaNetX MNXR27708

39. 6-methyl-octanoyl-ACPmalonyl-[acyl-carrier-protein] C-acyltransferase (decarboxylating), EC 2.3.1.41
   6-methyl-octanoyl-ACP + H+ + Malonyl-[acyl-carrier protein] => 8-methyl-3-oxo-decanoyl-ACP + acyl carrier protein + CO2  (cytosol)
   Genes: (SAG0114_RS0102980 or SAG0114_RS0109935) and SAG0114_RS0102955
   MetaNetX MNXR47556

40. 8-methyl-3-oxo-decanoyl-ACPNADP+ oxidoreductase, EC 1.1.1.100
   8-methyl-3-oxo-decanoyl-ACP + H+ + NADPH <=> 8-methyl-3-hydroxy-decanoyl-ACP + NADP+  (cytosol)
   Genes: SAG0114_RS0102975 or SAG0114_RS0109900
   MetaNetX MNXR27642

41. 8-methyl-3-hydroxy-decanoyl-ACP hydro-lyase, EC 4.2.1.59
   8-methyl-3-hydroxy-decanoyl-ACP => 8-methyl-trans-dec-2-enoyl-ACP + H2O  (cytosol)
   MetaNetX MNXR27643

42. 8-methyl-trans-dec-2-enoyl-ACPNAD+ oxidoreductase (A-specific), EC 1.3.1.9
   8-methyl-trans-dec-2-enoyl-ACP + H+ + NADH => 8-methyl-decanoyl-ACP + NAD+  (cytosol)
   MetaNetX MNXR27709

43. 8-methyl-decanoyl-ACPmalonyl-[acyl-carrier-protein] C-acyltransferase (decarboxylating), EC 2.3.1.41
   8-methyl-decanoyl-ACP + H+ + Malonyl-[acyl-carrier protein] => 10-methyl-3-oxo-dodecanoyl-ACP + acyl carrier protein + CO2  (cytosol)
   Genes: (SAG0114_RS0102980 or SAG0114_RS0109935) and SAG0114_RS0102955
   MetaNetX MNXR47557

44. 10-methyl-3-oxo-dodecanoyl-ACPNADP+ oxidoreductase, EC 1.1.1.100
   10-methyl-3-oxo-dodecanoyl-ACP + H+ + NADPH <=> 10-methyl-3-hydroxy-dodecanoyl-ACP + NADP+  (cytosol)
   Genes: SAG0114_RS0102975 or SAG0114_RS0109900
   MetaNetX MNXR27646

45. 10-methyl-3-hydroxy-dodecanoyl-ACP hydro-lyase, EC 4.2.1.59
   10-methyl-3-hydroxy-dodecanoyl-ACP => 10-methyl-trans-dodec-2-enoyl-ACP + H2O  (cytosol)
   MetaNetX MNXR27647

46. 10-methyl-trans-dodec-2-enoyl-ACPNAD+ oxidoreductase (A-specific), EC 1.3.1.9
   10-methyl-trans-dodec-2-enoyl-ACP + H+ + NADH => 10-methyl-dodecanoyl-ACP + NAD+  (cytosol)
   MetaNetX MNXR27710

47. 10-methyl-dodecanoyl-ACPmalonyl-[acyl-carrier-protein] C-acyltransferase (decarboxylating), EC 2.3.1.41
   10-methyl-dodecanoyl-ACP + H+ + Malonyl-[acyl-carrier protein] => 12-methyl-3-oxo-tetra-decanoyl-ACP + acyl carrier protein + CO2  (cytosol)
   Genes: (SAG0114_RS0102980 or SAG0114_RS0109935) and SAG0114_RS0102955
   MetaNetX MNXR47558

48. 12-methyl-3-oxo-tetra-decanoyl-ACPNADP+ oxidoreductase, EC 1.1.1.100
   12-methyl-3-oxo-tetra-decanoyl-ACP + H+ + NADPH <=> 12-methyl-3-hydroxy-tetra-decanoyl-ACP + NADP+  (cytosol)
   Genes: SAG0114_RS0102975 or SAG0114_RS0109900
   MetaNetX MNXR27650

49. 12-methyl-3-hydroxy-tetra-decanoyl-ACP hydro-lyase, EC 4.2.1.59
   12-methyl-3-hydroxy-tetra-decanoyl-ACP => 12-methyl-trans-tetra-dec-2-enoyl-ACP + H2O  (cytosol)
   MetaNetX MNXR27651

50. 12-methyl-trans-tetra-dec-2-enoyl-ACPNAD+ oxidoreductase (A-specific), EC 1.3.1.9
   12-methyl-trans-tetra-dec-2-enoyl-ACP + H+ + NADH => 12-methyl-tetra-decanoyl-ACP + NAD+  (cytosol)
   MetaNetX MNXR27711

51. 12-methyl-tetra-decanoyl-ACPmalonyl-[acyl-carrier-protein] C-acyltransferase (decarboxylating), EC 2.3.1.41
   12-methyl-tetra-decanoyl-ACP + H+ + Malonyl-[acyl-carrier protein] => 14-methyl-3-oxo-hexa-decanoyl-ACP + acyl carrier protein + CO2  (cytosol)
   Genes: SAG0114_RS0102955 and (SAG0114_RS0109935 or SAG0114_RS0102980)
   MetaNetX MNXR47559

52. 14-methyl-3-oxo-hexa-decanoyl-ACPNADP+ oxidoreductase, EC 1.1.1.100
   14-methyl-3-oxo-hexa-decanoyl-ACP + H+ + NADPH <=> 14-methyl-3-hydroxy-hexa-decanoyl-ACP + NADP+  (cytosol)
   Genes: SAG0114_RS0109900 or SAG0114_RS0102975
   MetaNetX MNXR27654

53. 14-methyl-3-hydroxy-hexa-decanoyl-ACP hydro-lyase, EC 4.2.1.59
   14-methyl-3-hydroxy-hexa-decanoyl-ACP => 14-methyl-trans-hexa-dec-2-enoyl-ACP + H2O  (cytosol)
   MetaNetX MNXR27655

54. 14-methyl-trans-hexa-dec-2-enoyl-ACPNAD+ oxidoreductase (A-specific), EC 1.3.1.9
   14-methyl-trans-hexa-dec-2-enoyl-ACP + H+ + NADH => 14-methyl-hexa-decanoyl-ACP + NAD+  (cytosol)
   MetaNetX MNXR27712

55. 4-methyl-pentanoyl-ACPmalonyl-[acyl-carrier-protein] C-acyltransferase (decarboxylating), EC 2.3.1.41
   4-methyl-pentanoyl-ACP + H+ + Malonyl-[acyl-carrier protein] => 6-methyl-3-oxo-heptanoyl-ACP + acyl carrier protein + CO2  (cytosol)
   Genes: SAG0114_RS0102955 and (SAG0114_RS0102980 or SAG0114_RS0109935)
   MetaNetX MNXR47569

56. 6-methyl-3-oxo-heptanoyl-ACPNADP+ oxidoreductase, EC 1.1.1.100
   6-methyl-3-oxo-heptanoyl-ACP + H+ + NADPH <=> 6-methyl-3-hydroxy-heptanoyl-ACP + NADP+  (cytosol)
   Genes: SAG0114_RS0102975 or SAG0114_RS0109900
   MetaNetX MNXR27688

57. 6-methyl-heptanoyl-ACPmalonyl-[acyl-carrier-protein] C-acyltransferase (decarboxylating), EC 2.3.1.41
   6-methyl-heptanoyl-ACP + H+ + Malonyl-[acyl-carrier protein] => 8-methyl-3-oxo-nonanoyl-ACP + acyl carrier protein + CO2  (cytosol)
   Genes: SAG0114_RS0102955 and (SAG0114_RS0109935 or SAG0114_RS0102980)
   MetaNetX MNXR47570

58. 8-methyl-3-oxo-nonanoyl-ACPNADP+ oxidoreductase, EC 1.1.1.100
   8-methyl-3-oxo-nonanoyl-ACP + H+ + NADPH <=> 8-methyl-3-hydroxy-nonanoyl-ACP + NADP+  (cytosol)
   Genes: SAG0114_RS0102975 or SAG0114_RS0109900
   MetaNetX MNXR27692

59. 8-methyl-nonanoyl-ACPmalonyl-[acyl-carrier-protein] C-acyltransferase (decarboxylating), EC 2.3.1.41
   8-methyl-nonanoyl-ACP + H+ + Malonyl-[acyl-carrier protein] => 10-methyl-3-oxo-undecanoyl-ACP + acyl carrier protein + CO2  (cytosol)
   Genes: SAG0114_RS0102955 and (SAG0114_RS0109935 or SAG0114_RS0102980)
   MetaNetX MNXR47571

60. 10-methyl-3-oxo-undecanoyl-ACPNADP+ oxidoreductase, EC 1.1.1.100
   10-methyl-3-oxo-undecanoyl-ACP + H+ + NADPH <=> 10-methyl-3-hydroxy-undecanoyl-ACP + NADP+  (cytosol)
   Genes: SAG0114_RS0109900 or SAG0114_RS0102975
   MetaNetX MNXR27696

61. 3-hydroxyacyl-CoA dehydratase (3-hydroxyisobutyryl-CoA), EC 4.2.1.17
   2-Methylprop-2-enoyl-CoA + H2O => (S)-3-Hydroxyisobutyryl-CoA  (cytosol)
   Genes: WP_000667365.1
   MetaNetX MNXR32870

62. 2-Methylprop-2-enoyl-CoA (2-Methylbut-2-enoyl-CoA), EC 4.2.1.17
   2-methylcrotonoyl-CoA(4-) + H2O <=> (2S,3S)-3-hydroxy-2-methylbutanoyl-CoA(4-)  (cytosol)
   Genes: WP_000667365.1
   MetaNetX MNXR1873

63. 3-hydroxyacyl-CoA dehydrogenase (2-Methylacetoacetyl-CoA), EC 1.1.1.35
   (2S,3S)-3-hydroxy-2-methylbutanoyl-CoA(4-) + NAD+ <=> 2-methylacetoacetyl-CoA(4-) + H+ + NADH  (cytosol)
   Genes: (unknown gene and SAG0114_RS0105735) or SAG0114_RS0105735
   MetaNetX MNXR2909

64. Fatty-Acid- Coenzyme A Ligase (Tetradecanoate), EC 6.2.1.3
   ATP + CoA + tetradecanoate (n-C14:0) => AMP + Diphosphate + Tetradecanoyl-CoA (n-C14:0CoA)  (cytosol)
   Genes: SAG0114_RS0104465 or WP_000894041.1

65. C160 Fatty Acid Activation, EC 6.2.1.3
   ATP + CoA + Hexadecanoate (n-C16:0) => AMP + Palmitoyl-CoA (n-C16:0CoA) + Diphosphate  (cytosol)
   Genes: WP_000894041.1 or SAG0114_RS0104465

66. Fatty-Acid- Coenzyme A Ligase (Hexadecenoate)
   ATP + CoA + Hexadecenoate (n-C16:1) <=> AMP + Hexadecenoyl-CoA (n-C16:1CoA) + Diphosphate  (cytosol)
   Genes: WP_000894041.1 or SAG0114_RS0104465
   MetaNetX MNXR99156

67. C180 Fatty Acid Activation, EC 6.2.1.3
   ATP + CoA + octadecanoate (n-C18:0) => AMP + Diphosphate + Stearoyl-CoA (n-C18:0CoA)  (cytosol)
   Genes: WP_000894041.1 or SAG0114_RS0104465

68. C181 Fatty Acid Activation, EC 6.2.1.3
   ATP + CoA + octadecenoate (n-C18:1) => AMP + Octadecenoyl-CoA (n-C18:1CoA) + Diphosphate  (cytosol)
   Genes: WP_000894041.1 or SAG0114_RS0104465

69. fatty-acid--CoA ligase (ANTEISO15), EC 6.2.1.3
   ATP + CoA + Fatty acid (Anteiso-C15:0) <=> fa4coa,Anteiso-C15:0 CoA Anteisopentadecanoyl-CoA + AMP + Diphosphate  (cytosol)
   Genes: WP_000894041.1 or SAG0114_RS0104465
   MetaNetX MNXR27602

70. fatty-acid--CoA ligase (ANTEISO17), EC 6.2.1.3
   ATP + CoA + Fatty acid (Anteiso-C17:0) <=> fa12coa,Anteiso-C17:0 CoA Anteisoheptadecanoyl-CoA + AMP + Diphosphate  (cytosol)
   Genes: WP_000894041.1 or SAG0114_RS0104465
   MetaNetX MNXR27605

71. fatty-acid--CoA ligase (ISO14), EC 6.2.1.3
   ATP + CoA + Fatty acid (Iso-C14:0) <=> AMP + fa1coa,Iso-C14:0 CoA Isotetradecanoyl-CoA + Diphosphate  (cytosol)
   Genes: WP_000894041.1 or SAG0114_RS0104465
   MetaNetX MNXR27601

72. fatty-acid--CoA ligase (ISO15), EC 6.2.1.3
   ATP + CoA + Fatty acid (Iso-C15:0) <=> AMP + fa3coa,Iso-C15:0 CoA Isopentadecanoyl-CoA + Diphosphate  (cytosol)
   Genes: SAG0114_RS0104465 or WP_000894041.1
   MetaNetX MNXR27603

73. fatty-acid--CoA ligase (ISO16), EC 6.2.1.3
   ATP + CoA + Fatty acid (iso-C16:0) <=> AMP + fa6coa,Iso-C16:0 CoA Isohexadecanoyl-CoA + Diphosphate  (cytosol)
   Genes: WP_000894041.1 or SAG0114_RS0104465
   MetaNetX MNXR27604

74. fatty-acid--CoA ligase (ISO17), EC 6.2.1.3
   ATP + CoA + Fatty acid (Iso-C17:0) <=> AMP + fa11coa, Iso-C17:0 CoA Isoheptadecanoyl-CoA + Diphosphate  (cytosol)
   Genes: SAG0114_RS0104465 or WP_000894041.1
   MetaNetX MNXR27606

75. 3-hydroxyacyl-CoA dehydrogenase (acetoacetyl-CoA), EC 1.1.1.35
   Acetoacetyl-CoA + H+ + NADH <=> (S)-3-hydroxybutanoyl-CoA(4-) + NAD+  (cytosol)
   Genes: (SAG0114_RS0105735 and unknown gene) or SAG0114_RS0105735
   MetaNetX MNXR2899

76. 3-hydroxyacyl-CoA dehydratase (3-hydroxybutanoyl-CoA), EC 4.2.1.17
   (S)-3-hydroxybutanoyl-CoA(4-) <=> crotonoyl-CoA(4-) + H2O  (cytosol)
   Genes: WP_000667365.1
   MetaNetX MNXR1863

77. 3-hydroxyacyl-CoA dehydrogenase (3-oxohexanoyl-CoA), EC 1.1.1.35
   3-Oxohexanoyl-CoA + H+ + NADH <=> (S)-3-Hydroxyhexanoyl-CoA + NAD+  (cytosol)
   Genes: (unknown gene and SAG0114_RS0105735) or SAG0114_RS0105735
   MetaNetX MNXR2901

78. 3-hydroxyacyl-CoA dehydrogenase (3-oxooctanoyl-CoA), EC 1.1.1.35
   3-Oxooctanoyl-CoA + H+ + NADH <=> (S)-3-Hydroxyoctanoyl-CoA + NAD+  (cytosol)
   Genes: (SAG0114_RS0105735 and unknown gene) or SAG0114_RS0105735
   MetaNetX MNXR2902

79. 3-hydroxyacyl-CoA dehydratase (3-hydroxyoctanoyl-CoA), EC 4.2.1.17
   (S)-3-Hydroxyoctanoyl-CoA <=> H2O + trans-Oct-2-enoyl-CoA  (cytosol)
   Genes: WP_000667365.1
   MetaNetX MNXR1867

80. 3-hydroxyacyl-CoA dehydrogenase (3-oxodecanoyl-CoA), EC 1.1.1.35
   3-Oxodecanoyl-CoA + H+ + NADH <=> (S)-3-Hydroxydecanoyl-CoA + NAD+  (cytosol)
   Genes: (unknown gene and SAG0114_RS0105735) or SAG0114_RS0105735
   MetaNetX MNXR2903

81. 3-hydroxyacyl-CoA dehydratase (3-hydroxydecanoyl-CoA), EC 4.2.1.17
   (S)-3-Hydroxydecanoyl-CoA <=> trans-Dec-2-enoyl-CoA + H2O  (cytosol)
   Genes: WP_000667365.1
   MetaNetX MNXR1868

82. 3-hydroxyacyl-CoA dehydrogenase (3-oxododecanoyl-CoA), EC 1.1.1.35
   3-Oxododecanoyl-CoA + H+ + NADH <=> (S)-3-Hydroxydodecanoyl-CoA + NAD+  (cytosol)
   Genes: (unknown gene and SAG0114_RS0105735) or SAG0114_RS0105735
   MetaNetX MNXR2904

83. 3-hydroxyacyl-CoA dehydratase (3-hydroxydodecanoyl-CoA), EC 4.2.1.17
   (S)-3-Hydroxydodecanoyl-CoA <=> trans-Dodec-2-enoyl-CoA + H2O  (cytosol)
   Genes: WP_000667365.1
   MetaNetX MNXR1869

84. 3-hydroxyacyl-CoA dehydrogenase (3-oxotetradecanoyl-CoA), EC 1.1.1.35
   3-Oxotetradecanoyl-CoA + H+ + NADH <=> (S)-3-Hydroxytetradecanoyl-CoA + NAD+  (cytosol)
   Genes: (SAG0114_RS0105735 and unknown gene) or SAG0114_RS0105735
   MetaNetX MNXR2905

85. 3-hydroxyacyl-CoA dehydratase (3-hydroxytetradecanoyl-CoA), EC 4.2.1.17
   (S)-3-Hydroxytetradecanoyl-CoA <=> H2O + trans-Tetradec-2-enoyl-CoA  (cytosol)
   Genes: WP_000667365.1
   MetaNetX MNXR1870

86. 3-hydroxyacyl-CoA dehydrogenase (3-oxohexadecanoyl-CoA), EC 1.1.1.35
   3-oxopalmitoyl-CoA(4-) + H+ + NADH <=> (S)-3-Hydroxyhexadecanoyl-CoA + NAD+  (cytosol)
   Genes: (unknown gene and SAG0114_RS0105735) or SAG0114_RS0105735
   MetaNetX MNXR2906

87. 3-hydroxyacyl-CoA dehydratase (3-hydroxyhexadecanoyl-CoA), EC 4.2.1.17
   (S)-3-Hydroxyhexadecanoyl-CoA <=> H2O + trans-Hexadec-2-enoyl-CoA  (cytosol)
   Genes: WP_000667365.1
   MetaNetX MNXR1871

88. 3-hydroxyadipyl-CoA dehydrogenase (NADH), EC 1.1.1.35
   (3S)-3-Hydroxyadipyl-CoA + NAD+ => H+ + NADH + 3-Oxoadipyl-CoA  (cytosol)
   Genes: (unknown gene and SAG0114_RS0105735) or SAG0114_RS0105735
   MetaNetX MNXR60328

89. beta-ketoacyl-ACP synthase, EC 2.3.1.41
   Acetyl-ACP + H+ + Malonyl-[acyl-carrier protein] => acyl carrier protein + Acetoacetyl-ACP + CO2  (cytosol)
   Genes: SAG0114_RS0102955 and (SAG0114_RS0102980 or SAG0114_RS0109935)
   MetaNetX MNXR83172

90. 3-oxoacyl-[acyl-carrier-protein] reductase (n-C4:0), EC 1.1.1.100
   Acetoacetyl-ACP + H+ + NADPH <=> (3R)-3-Hydroxyacyl-[acyl-carrier protein] + NADP+  (cytosol)
   Genes: SAG0114_RS0109900 or SAG0114_RS0102975
   MetaNetX MNXR74285

91. 3-hydroxyacyl-[acyl-carrier-protein] dehydratase (n-C4:0), EC 4.2.1.59
   (3R)-3-Hydroxyacyl-[acyl-carrier protein] => But-2-enoyl-[acyl-carrier protein] + H2O  (cytosol)
   MetaNetX MNXR71008

92. enoyl-[acyl-carrier-protein] reductase (NADH) (n-C4:0), EC 1.3.1.9
   But-2-enoyl-[acyl-carrier protein] + H+ + NADH => Butyryl-ACP (n-C4:0ACP) + NAD+  (cytosol)

93. 3-oxoacyl-[acyl-carrier-protein] synthase (n-C6:0), EC 2.3.1.41
   Butyryl-ACP (n-C4:0ACP) + H+ + Malonyl-[acyl-carrier protein] => 3-Oxohexanoyl-[acyl-carrier protein] + acyl carrier protein + CO2  (cytosol)
   Genes: (SAG0114_RS0102980 or SAG0114_RS0109935) and SAG0114_RS0102955
   MetaNetX MNXR81385

94. 3-oxoacyl-[acyl-carrier-protein] reductase (n-C6:0), EC 1.1.1.100
   3-Oxohexanoyl-[acyl-carrier protein] + H+ + NADPH <=> (R)-3-Hydroxyhexanoyl-[acyl-carrier protein] + NADP+  (cytosol)
   Genes: SAG0114_RS0109900 or SAG0114_RS0102975
   MetaNetX MNXR68190

95. 3-hydroxyacyl-[acyl-carrier-protein] dehydratase (n-C6:0), EC 4.2.1.59
   (R)-3-Hydroxyhexanoyl-[acyl-carrier protein] => H2O + trans-Hex-2-enoyl-[acyl-carrier protein]  (cytosol)
   MetaNetX MNXR68177

96. enoyl-[acyl-carrier-protein] reductase (NADH) (n-C6:0), EC 1.3.1.9
   H+ + NADH + trans-Hex-2-enoyl-[acyl-carrier protein] => Hexanoyl-ACP (n-C6:0ACP) + NAD+  (cytosol)
   MetaNetX MNXR68780

97. 3-oxoacyl-[acyl-carrier-protein] synthase (n-C8:0), EC 2.3.1.41
   H+ + Hexanoyl-ACP (n-C6:0ACP) + Malonyl-[acyl-carrier protein] => 3-Oxooctanoyl-[acyl-carrier protein] + acyl carrier protein + CO2  (cytosol)
   Genes: SAG0114_RS0102955 and (SAG0114_RS0102980 or SAG0114_RS0109935)
   MetaNetX MNXR81386

98. 3-oxoacyl-[acyl-carrier-protein] reductase (n-C8:0), EC 1.1.1.100
   3-Oxooctanoyl-[acyl-carrier protein] + H+ + NADPH <=> (R)-3-Hydroxyoctanoyl-[acyl-carrier protein] + NADP+  (cytosol)
   Genes: SAG0114_RS0109900 or SAG0114_RS0102975
   MetaNetX MNXR68191

99. 3-hydroxyacyl-[acyl-carrier-protein] dehydratase (n-C8:0), EC 4.2.1.59
   (R)-3-Hydroxyoctanoyl-[acyl-carrier protein] => H2O + trans-Oct-2-enoyl-[acyl-carrier protein]  (cytosol)
   MetaNetX MNXR68178

100. enoyl-[acyl-carrier-protein] reductase (NADH) (n-C8:0), EC 1.3.1.9
   H+ + NADH + trans-Oct-2-enoyl-[acyl-carrier protein] => NAD+ + Octanoyl-ACP (n-C8:0ACP)  (cytosol)
   MetaNetX MNXR68782

101. 3-oxoacyl-[acyl-carrier-protein] synthase (n-C10:0), EC 2.3.1.41
   H+ + Malonyl-[acyl-carrier protein] + Octanoyl-ACP (n-C8:0ACP) => 3-Oxodecanoyl-[acyl-carrier protein] + acyl carrier protein + CO2  (cytosol)
   Genes: SAG0114_RS0102955 and (SAG0114_RS0109935 or SAG0114_RS0102980)
   MetaNetX MNXR81380

102. 3-oxoacyl-[acyl-carrier-protein] reductase (n-C10:0), EC 1.1.1.100
   3-Oxodecanoyl-[acyl-carrier protein] + H+ + NADPH <=> (R)-3-Hydroxydecanoyl-[acyl-carrier protein] + NADP+  (cytosol)
   Genes: SAG0114_RS0102975 or SAG0114_RS0109900
   MetaNetX MNXR68183

103. 3-hydroxyacyl-[acyl-carrier-protein] dehydratase (n-C10:0), EC 4.2.1.59
   (R)-3-Hydroxydecanoyl-[acyl-carrier protein] => H2O + trans-Dec-2-enoyl-[acyl-carrier protein]  (cytosol)
   MetaNetX MNXR68167

104. enoyl-[acyl-carrier-protein] reductase (NADH) (n-C10:0), EC 1.3.1.9
   H+ + NADH + trans-Dec-2-enoyl-[acyl-carrier protein] => Decanoyl-ACP (n-C10:0ACP) + NAD+  (cytosol)
   MetaNetX MNXR68768

105. 3-oxoacyl-[acyl-carrier-protein] synthase (n-C12:0), EC 2.3.1.41
   Decanoyl-ACP (n-C10:0ACP) + H+ + Malonyl-[acyl-carrier protein] => 3-Oxododecanoyl-[acyl-carrier protein] + acyl carrier protein + CO2  (cytosol)
   Genes: (SAG0114_RS0109935 or SAG0114_RS0102980) and SAG0114_RS0102955
   MetaNetX MNXR81381

106. 3-oxoacyl-[acyl-carrier-protein] reductase (n-C12:0), EC 1.1.1.100
   3-Oxododecanoyl-[acyl-carrier protein] + H+ + NADPH <=> (R)-3-Hydroxydodecanoyl-[acyl-carrier protein] + NADP+  (cytosol)
   Genes: SAG0114_RS0102975 or SAG0114_RS0109900
   MetaNetX MNXR68184

107. 3-hydroxyacyl-[acyl-carrier-protein] dehydratase (n-C12:0), EC 4.2.1.59
   (R)-3-Hydroxydodecanoyl-[acyl-carrier protein] => H2O + trans-Dodec-2-enoyl-[acyl-carrier protein]  (cytosol)
   MetaNetX MNXR68168

108. enoyl-[acyl-carrier-protein] reductase (NADH) (n-C12:0), EC 1.3.1.9
   H+ + NADH + trans-Dodec-2-enoyl-[acyl-carrier protein] => Dodecanoyl-ACP (n-C12:0ACP) + NAD+  (cytosol)
   MetaNetX MNXR68770

109. 3-oxoacyl-[acyl-carrier-protein] synthase (n-C14:0), EC 2.3.1.41
   Dodecanoyl-ACP (n-C12:0ACP) + H+ + Malonyl-[acyl-carrier protein] => 3-Oxotetradecanoyl-[acyl-carrier protein] + acyl carrier protein + CO2  (cytosol)
   Genes: SAG0114_RS0102955 and (SAG0114_RS0102980 or SAG0114_RS0109935)
   MetaNetX MNXR81382

110. 3-oxoacyl-[acyl-carrier-protein] reductase (n-C14:0), EC 1.1.1.100
   3-Oxotetradecanoyl-[acyl-carrier protein] + H+ + NADPH <=> (R)-3-Hydroxytetradecanoyl-[acyl-carrier protein] + NADP+  (cytosol)
   Genes: SAG0114_RS0102975 or SAG0114_RS0109900
   MetaNetX MNXR68185

111. 3-hydroxyacyl-[acyl-carrier-protein] dehydratase (n-C14:0), EC 4.2.1.59
   (R)-3-Hydroxytetradecanoyl-[acyl-carrier protein] => H2O + trans-Tetradec-2-enoyl-[acyl-carrier protein]  (cytosol)
   MetaNetX MNXR68170

112. enoyl-[acyl-carrier-protein] reductase (NADH) (n-C14:0), EC 1.3.1.9
   H+ + NADH + trans-Tetradec-2-enoyl-[acyl-carrier protein] => Myristoyl-ACP (n-C14:0ACP) + NAD+  (cytosol)
   MetaNetX MNXR68773

113. 3-oxoacyl-[acyl-carrier-protein] synthase (n-C16:0), EC 2.3.1.41
   H+ + Malonyl-[acyl-carrier protein] + Myristoyl-ACP (n-C14:0ACP) => 3-Oxohexadecanoyl-[acyl-carrier protein] + acyl carrier protein + CO2  (cytosol)
   Genes: (SAG0114_RS0102980 or SAG0114_RS0109935) and SAG0114_RS0102955
   MetaNetX MNXR81383

114. 3-oxoacyl-[acyl-carrier-protein] reductase (n-C16:0), EC 1.1.1.100
   3-Oxohexadecanoyl-[acyl-carrier protein] + H+ + NADPH <=> R-3-hydroxypalmitoyl-[acyl-carrier protein] + NADP+  (cytosol)
   Genes: SAG0114_RS0102975 or SAG0114_RS0109900
   MetaNetX MNXR68186

115. 3-hydroxyacyl-[acyl-carrier-protein] dehydratase (n-C16:0), EC 4.2.1.59
   R-3-hydroxypalmitoyl-[acyl-carrier protein] => H2O + trans-Hexadec-2-enoyl-[acyl-carrier protein]  (cytosol)
   MetaNetX MNXR68172

116. enoyl-[acyl-carrier-protein] reductase (NADH) (n-C16:0), EC 1.3.1.9
   H+ + NADH + trans-Hexadec-2-enoyl-[acyl-carrier protein] => NAD+ + Palmitoyl-ACP (n-C16:0ACP)  (cytosol)
   MetaNetX MNXR74372

117. 3-oxoacyl-[acyl-carrier-protein] synthase (n-C18:0), EC 2.3.1.41
   H+ + Malonyl-[acyl-carrier protein] + Palmitoyl-ACP (n-C16:0ACP) => 3-Oxooctadecanoyl-[acyl-carrier protein] + acyl carrier protein + CO2  (cytosol)
   Genes: SAG0114_RS0102955 and (SAG0114_RS0102980 or SAG0114_RS0109935)
   MetaNetX MNXR79893

118. 3-oxoacyl-[acyl-carrier-protein] reductase (n-C18:0), EC 1.1.1.100
   3-Oxooctadecanoyl-[acyl-carrier protein] + H+ + NADPH <=> (R)-3-Hydroxyoctadecanoyl-[acyl-carrier protein] + NADP+  (cytosol)
   Genes: SAG0114_RS0102975 or SAG0114_RS0109900
   MetaNetX MNXR27735

119. 3-hydroxyacyl-[acyl-carrier-protein] dehydratase (n-C18:0), EC 4.2.1.59
   (R)-3-Hydroxyoctadecanoyl-[acyl-carrier protein] => H2O + trans-octadec-2-enoyl-[acyl-carrier protein]  (cytosol)
   MetaNetX MNXR27736

120. enoyl-[acyl-carrier-protein] reductase (NADH) (n-C18:0), EC 1.3.1.9
   H+ + NADH + trans-octadec-2-enoyl-[acyl-carrier protein] => NAD+ + Octadecanoyl-ACP (n-C18:0ACP)  (cytosol)
   MetaNetX MNXR27738